One subsystem of L_lactis_3A (DriesClose/Validation-PaRMMoSaHN), a genome-scale metabolic model of an organism or community that the file does not name: 8 reactions and 5 genes.

1. NAD+ phosphohydrolase, EC 3.6.1.23, 3.6.1.9, 3.6.1.19
   H2O + NAD => 2 H+ + AMP + Nicotinamide ribonucleotide  (cytosol)
   Genes: EABAIN_01070
   KEGG R00103; MetaNetX MNXR101861

2. ATP:nicotinamide-nucleotide adenylyltransferase, EC 2.7.7.18
   ATP + Nicotinamide ribonucleotide <=> PPi + NAD  (cytosol)
   Genes: EABAIN_05880
   KEGG R00137; MetaNetX MNXR95841

3. Nicotinamide amidohydrolase, EC 3.5.1.19
   H2O + Nicotinamide => NH3 + Niacin  (cytosol)
   Genes: EABAIN_00990
   KEGG R01268; MetaNetX MNXR101977

4. Nicotinate D-ribonucleotide:diphosphate phosphoribosyltransferase, EC 6.3.4.21, 2.4.2.11
   PRPP + Niacin => PPi + Nicotinate ribonucleotide  (cytosol)
   Genes: EABAIN_05890

5. ATP:nicotinamide-nucleotide adenylyltransferase, EC 2.7.7.18
   ATP + Nicotinate ribonucleotide <=> PPi + Deamido-NAD  (cytosol)
   Genes: EABAIN_05880
   KEGG R03005; MetaNetX MNXR101978

6. deamido-NAD+:ammonia ligase (AMP-forming), EC 6.3.1.5
   ATP + NH3 + Deamido-NAD => PPi + 2 H+ + NAD + AMP  (cytosol)
   Genes: EABAIN_05900
   KEGG R00189; MetaNetX MNXR101897

7. Deamino-NAD+ nucleotidohydrolase, EC 3.6.1.23, 3.6.1.9, 3.6.1.19
   H2O + Deamido-NAD => 2 H+ + AMP + Nicotinate ribonucleotide  (cytosol)
   Genes: EABAIN_01070
   KEGG R03004; MetaNetX MNXR97624

8. nicotinic acid mononucleotide pyrophosphorylase, EC 6.3.4.21, 2.4.2.11
   H2O + ATP + PRPP + Niacin => PPi + Phosphate + H+ + ADP + Nicotinate ribonucleotide  (cytosol)
   Genes: EABAIN_05890
   KEGG R01724; MetaNetX MNXR101909

Genes: EABAIN_01070, EABAIN_05880, EABAIN_05900, EABAIN_00990, EABAIN_05890

Subsystem: NAD salvage pathway I (PNC VI cycle)